One subsystem of SRR9205940.asm1 (Gibbons-Lab/2021_microbiome_course_data), a genome-scale metabolic model of an organism or community that the file does not name: 3 reactions and 3 genes.
The model file names no subsystems; reactions are grouped by the subsystem or pathway that their identifiers have in BiGG, VMH, KEGG or MetaCyc, so a group may be only a fragment of its pathway.

1. Dihydropyrimidinase (dihydrothymine), EC 3.5.2.2
   5,6-Dihydrothymine + H2O => 3-Ureidoisobutyrate + H+  (cytosol)
   Genes: k141_76_45

2. Dihydrouracil dehydrogenase (NADP), EC 1.3.1.2
   5,6-dihydrouracil + NADP+ <=> H+ + NADPH + Uracil  (cytosol)
   Genes: k141_31_3 or (k141_31_3 and k141_75_77)

3. Dihydrothymin dehydrogenase (NADP), EC 1.3.1.2
   5,6-Dihydrothymine + NADP+ <=> H+ + NADPH + Thymine  (cytosol)
   Genes: k141_31_3 or (k141_31_3 and k141_75_77)

Genes: k141_76_45, k141_31_3, k141_75_77

Subsystem: Pyrimidine catabolism